Fructose and mannose metabolism in Staphylococcus aureus subsp aureus C427
Subsystem of AGORA2 Staphylococcus aureus subsp aureus C427, a genome-scale metabolic model of Staphylococcus aureus subsp aureus C427, version 2.01. It holds 6 reactions and 6 genes.

1. D-Fructose 1-Phosphate D-Glyceraldehyde-3-Phosphate-Lyase, EC 4.1.2.13
   D-Fructose 1-phosphate <=> Dihydroxyacetone phosphate + D-Glyceraldehyde  (cytosol)
   Genes: SASG_RS13480

2. Hexokinase (D-Mannose:ATP), EC 2.7.1.1, 2.7.1.7
   ATP + D-Mannose => ADP + H+ + D-Mannose 6-phosphate  (cytosol)

3. Mannose-6-Phosphate Isomerase, EC 5.3.1.8
   D-Mannose 6-phosphate <=> D-Fructose 6-phosphate  (cytosol)
   Genes: SASG_RS15980 or SASG_RS13570

4. mannitol-1-phosphate 5-dehydrogenase, EC 1.1.1.17
   D-Mannitol 1-phosphate + NAD+ <=> D-Fructose 6-phosphate + H+ + NADH  (cytosol)
   Genes: SASG_RS13625

5. Phosphomannomutase, EC 5.4.2.8
   D-Mannose 1-phosphate <=> D-Mannose 6-phosphate  (cytosol)
   Genes: SASG_RS15280

6. Hexokinase (D-Fructose:ATP), EC 2.7.1.1, 2.7.1.4
   ATP + D-Fructose => ADP + D-Fructose 6-phosphate + H+  (cytosol)
   Genes: SASG_RS13025